One subsystem of ecModel (SysBioChalmers/EnzymeConstrained_humanModels), a genome-scale metabolic model of Homo sapiens: 304 reactions and 40 genes (part 2 of 2).

- linolenoyl-CoA + sn-glycerol-3-phosphate → pmet_HMR_0522 in the cytosol. (arm), encoded by GPAM or GPAT3 or GPAT4.
- 0.0030259 prot_Q9HCL2 [extracellular] + pmet_HMR_0522 [cytosol] → 1-acylglycerol-3P-linolen [cytosol] + CoA [cytosol]. (No1), encoded by GPAM.
- 0.0030259 prot_Q53EU6 [extracellular] + pmet_HMR_0522 [cytosol] → 1-acylglycerol-3P-linolen [cytosol] + CoA [cytosol]. (No2), encoded by GPAT3.
- 0.0030259 prot_Q86UL3 [extracellular] + pmet_HMR_0522 [cytosol] → 1-acylglycerol-3P-linolen [cytosol] + CoA [cytosol]. (No3), encoded by GPAT4.
- (6Z,9Z,12Z,15Z)-octadecatetraenoyl-CoA + sn-glycerol-3-phosphate → pmet_HMR_0523 in the cytosol. (arm), encoded by GPAM or GPAT3 or GPAT4.
- 0.0030259 prot_Q9HCL2 [extracellular] + pmet_HMR_0523 [cytosol] → 1-acylglycerol-3P-6,9,12,15-octa [cytosol] + CoA [cytosol]. (No1), encoded by GPAM.
- 0.0030259 prot_Q53EU6 [extracellular] + pmet_HMR_0523 [cytosol] → 1-acylglycerol-3P-6,9,12,15-octa [cytosol] + CoA [cytosol]. (No2), encoded by GPAT3.
- 0.0030259 prot_Q86UL3 [extracellular] + pmet_HMR_0523 [cytosol] → 1-acylglycerol-3P-6,9,12,15-octa [cytosol] + CoA [cytosol]. (No3), encoded by GPAT4.
- (8Z,11Z,14Z,17Z)-eicosatetraenoyl-CoA + sn-glycerol-3-phosphate → pmet_HMR_0524 in the cytosol. (arm), encoded by GPAM or GPAT3 or GPAT4.
- 0.0030259 prot_Q9HCL2 [extracellular] + pmet_HMR_0524 [cytosol] → 1-acylglycerol-3P-8,11,14,17-eico [cytosol] + CoA [cytosol]. (No1), encoded by GPAM.
- 0.0030259 prot_Q53EU6 [extracellular] + pmet_HMR_0524 [cytosol] → 1-acylglycerol-3P-8,11,14,17-eico [cytosol] + CoA [cytosol]. (No2), encoded by GPAT3.
- 0.0030259 prot_Q86UL3 [extracellular] + pmet_HMR_0524 [cytosol] → 1-acylglycerol-3P-8,11,14,17-eico [cytosol] + CoA [cytosol]. (No3), encoded by GPAT4.
- (5Z,8Z,11Z,14Z,17Z)-eicosapentaenoyl-CoA + sn-glycerol-3-phosphate → pmet_HMR_0525 in the cytosol. (arm), encoded by GPAM or GPAT3 or GPAT4.
- 0.0030259 prot_Q9HCL2 [extracellular] + pmet_HMR_0525 [cytosol] → 1-acylglycerol-3P-5,8,11,14,17-eico [cytosol] + CoA [cytosol]. (No1), encoded by GPAM.
- 0.0030259 prot_Q53EU6 [extracellular] + pmet_HMR_0525 [cytosol] → 1-acylglycerol-3P-5,8,11,14,17-eico [cytosol] + CoA [cytosol]. (No2), encoded by GPAT3.
- 0.0030259 prot_Q86UL3 [extracellular] + pmet_HMR_0525 [cytosol] → 1-acylglycerol-3P-5,8,11,14,17-eico [cytosol] + CoA [cytosol]. (No3), encoded by GPAT4.
- (7Z,10Z,13Z,16Z,19Z)-docosapentaenoyl-CoA + sn-glycerol-3-phosphate → pmet_HMR_0526 in the cytosol. (arm), encoded by GPAM or GPAT3 or GPAT4.
- 0.0030259 prot_Q9HCL2 [extracellular] + pmet_HMR_0526 [cytosol] → 1-acylglycerol-3P-7,10,13,16,19-docosa [cytosol] + CoA [cytosol]. (No1), encoded by GPAM.
- 0.0030259 prot_Q53EU6 [extracellular] + pmet_HMR_0526 [cytosol] → 1-acylglycerol-3P-7,10,13,16,19-docosa [cytosol] + CoA [cytosol]. (No2), encoded by GPAT3.
- 0.0030259 prot_Q86UL3 [extracellular] + pmet_HMR_0526 [cytosol] → 1-acylglycerol-3P-7,10,13,16,19-docosa [cytosol] + CoA [cytosol]. (No3), encoded by GPAT4.
- (9Z,12Z,15Z,18Z,21Z)-tetracosapentaenoyl-CoA + sn-glycerol-3-phosphate → pmet_HMR_0527 in the cytosol. (arm), encoded by GPAM or GPAT3 or GPAT4.
- 0.0030259 prot_Q9HCL2 [extracellular] + pmet_HMR_0527 [cytosol] → 1-acylglycerol-3P-9,12,15,18,21-tetra [cytosol] + CoA [cytosol]. (No1), encoded by GPAM.
- 0.0030259 prot_Q53EU6 [extracellular] + pmet_HMR_0527 [cytosol] → 1-acylglycerol-3P-9,12,15,18,21-tetra [cytosol] + CoA [cytosol]. (No2), encoded by GPAT3.
- 0.0030259 prot_Q86UL3 [extracellular] + pmet_HMR_0527 [cytosol] → 1-acylglycerol-3P-9,12,15,18,21-tetra [cytosol] + CoA [cytosol]. (No3), encoded by GPAT4.
- (6Z,9Z,12Z,15Z,18Z,21Z)-tetracosahexaenoyl-CoA + sn-glycerol-3-phosphate → pmet_HMR_0528 in the cytosol. (arm), encoded by GPAM or GPAT3 or GPAT4.
- 0.0030259 prot_Q9HCL2 [extracellular] + pmet_HMR_0528 [cytosol] → 1-acylglycerol-3P-6,9,12,15,18,21-tetra [cytosol] + CoA [cytosol]. (No1), encoded by GPAM.
- 0.0030259 prot_Q53EU6 [extracellular] + pmet_HMR_0528 [cytosol] → 1-acylglycerol-3P-6,9,12,15,18,21-tetra [cytosol] + CoA [cytosol]. (No2), encoded by GPAT3.
- 0.0030259 prot_Q86UL3 [extracellular] + pmet_HMR_0528 [cytosol] → 1-acylglycerol-3P-6,9,12,15,18,21-tetra [cytosol] + CoA [cytosol]. (No3), encoded by GPAT4.
- (4Z,7Z,10Z,13Z,16Z,19Z)-docosahexaenoyl-CoA + sn-glycerol-3-phosphate → pmet_HMR_0529 in the cytosol. (arm), encoded by GPAM or GPAT3 or GPAT4.
- 0.0030259 prot_Q9HCL2 [extracellular] + pmet_HMR_0529 [cytosol] → 1-acylglycerol-3P-4,7,10,13,16,19-doco [cytosol] + CoA [cytosol]. (No1), encoded by GPAM.
- 0.0030259 prot_Q53EU6 [extracellular] + pmet_HMR_0529 [cytosol] → 1-acylglycerol-3P-4,7,10,13,16,19-doco [cytosol] + CoA [cytosol]. (No2), encoded by GPAT3.
- 0.0030259 prot_Q86UL3 [extracellular] + pmet_HMR_0529 [cytosol] → 1-acylglycerol-3P-4,7,10,13,16,19-doco [cytosol] + CoA [cytosol]. (No3), encoded by GPAT4.
- (11Z,14Z,17Z)-eicosatrienoyl-CoA + sn-glycerol-3-phosphate → pmet_HMR_0530 in the cytosol. (arm), encoded by GPAM or GPAT3 or GPAT4.
- 0.0030259 prot_Q9HCL2 [extracellular] + pmet_HMR_0530 [cytosol] → 1-acylglycerol-3P-11,14,17-eico [cytosol] + CoA [cytosol]. (No1), encoded by GPAM.
- 0.0030259 prot_Q53EU6 [extracellular] + pmet_HMR_0530 [cytosol] → 1-acylglycerol-3P-11,14,17-eico [cytosol] + CoA [cytosol]. (No2), encoded by GPAT3.
- 0.0030259 prot_Q86UL3 [extracellular] + pmet_HMR_0530 [cytosol] → 1-acylglycerol-3P-11,14,17-eico [cytosol] + CoA [cytosol]. (No3), encoded by GPAT4.
- 13,16,19-docosatrienoyl-CoA + sn-glycerol-3-phosphate → pmet_HMR_0531 in the cytosol. (arm), encoded by GPAM or GPAT3 or GPAT4.
- 0.0030259 prot_Q9HCL2 [extracellular] + pmet_HMR_0531 [cytosol] → 1-acylglycerol-3P-13,16,19-doco [cytosol] + CoA [cytosol]. (No1), encoded by GPAM.
- 0.0030259 prot_Q53EU6 [extracellular] + pmet_HMR_0531 [cytosol] → 1-acylglycerol-3P-13,16,19-doco [cytosol] + CoA [cytosol]. (No2), encoded by GPAT3.
- 0.0030259 prot_Q86UL3 [extracellular] + pmet_HMR_0531 [cytosol] → 1-acylglycerol-3P-13,16,19-doco [cytosol] + CoA [cytosol]. (No3), encoded by GPAT4.
- 10,13,16,19-docosatetraenoyl-CoA + sn-glycerol-3-phosphate → pmet_HMR_0532 in the cytosol. (arm), encoded by GPAM or GPAT3 or GPAT4.
- 0.0030259 prot_Q9HCL2 [extracellular] + pmet_HMR_0532 [cytosol] → 1-acylglycerol-3P-10,13,16,19-doco [cytosol] + CoA [cytosol]. (No1), encoded by GPAM.
- 0.0030259 prot_Q53EU6 [extracellular] + pmet_HMR_0532 [cytosol] → 1-acylglycerol-3P-10,13,16,19-doco [cytosol] + CoA [cytosol]. (No2), encoded by GPAT3.
- 0.0030259 prot_Q86UL3 [extracellular] + pmet_HMR_0532 [cytosol] → 1-acylglycerol-3P-10,13,16,19-doco [cytosol] + CoA [cytosol]. (No3), encoded by GPAT4.
- 12,15,18,21-tetracosatetraenoyl-CoA + sn-glycerol-3-phosphate → pmet_HMR_0533 in the cytosol. (arm), encoded by GPAM or GPAT3 or GPAT4.
- 0.0030259 prot_Q9HCL2 [extracellular] + pmet_HMR_0533 [cytosol] → 1-acylglycerol-3P-12,15,18,21-tetra [cytosol] + CoA [cytosol]. (No1), encoded by GPAM.
- 0.0030259 prot_Q53EU6 [extracellular] + pmet_HMR_0533 [cytosol] → 1-acylglycerol-3P-12,15,18,21-tetra [cytosol] + CoA [cytosol]. (No2), encoded by GPAT3.
- 0.0030259 prot_Q86UL3 [extracellular] + pmet_HMR_0533 [cytosol] → 1-acylglycerol-3P-12,15,18,21-tetra [cytosol] + CoA [cytosol]. (No3), encoded by GPAT4.
- linoleoyl-CoA + sn-glycerol-3-phosphate → pmet_HMR_0534 in the cytosol. (arm), encoded by GPAM or GPAT3 or GPAT4.
- 0.0030259 prot_Q9HCL2 [extracellular] + pmet_HMR_0534 [cytosol] → 1-acylglycerol-3P-lin [cytosol] + CoA [cytosol]. (No1), encoded by GPAM.
- 0.0030259 prot_Q53EU6 [extracellular] + pmet_HMR_0534 [cytosol] → 1-acylglycerol-3P-lin [cytosol] + CoA [cytosol]. (No2), encoded by GPAT3.
- 0.0030259 prot_Q86UL3 [extracellular] + pmet_HMR_0534 [cytosol] → 1-acylglycerol-3P-lin [cytosol] + CoA [cytosol]. (No3), encoded by GPAT4.
- gamma-linolenoyl-CoA + sn-glycerol-3-phosphate → pmet_HMR_0535 in the cytosol. (arm), encoded by GPAM or GPAT3 or GPAT4.
- 0.0030259 prot_Q9HCL2 [extracellular] + pmet_HMR_0535 [cytosol] → 1-acylglycerol-3P-gamma-lin [cytosol] + CoA [cytosol]. (No1), encoded by GPAM.
- 0.0030259 prot_Q53EU6 [extracellular] + pmet_HMR_0535 [cytosol] → 1-acylglycerol-3P-gamma-lin [cytosol] + CoA [cytosol]. (No2), encoded by GPAT3.
- 0.0030259 prot_Q86UL3 [extracellular] + pmet_HMR_0535 [cytosol] → 1-acylglycerol-3P-gamma-lin [cytosol] + CoA [cytosol]. (No3), encoded by GPAT4.
- dihomo-gamma-linolenoyl-CoA + sn-glycerol-3-phosphate → pmet_HMR_0536 in the cytosol. (arm), encoded by GPAM or GPAT3 or GPAT4.
- 0.0030259 prot_Q9HCL2 [extracellular] + pmet_HMR_0536 [cytosol] → 1-acylglycerol-3P-dihomo-gamma [cytosol] + CoA [cytosol]. (No1), encoded by GPAM.
- 0.0030259 prot_Q53EU6 [extracellular] + pmet_HMR_0536 [cytosol] → 1-acylglycerol-3P-dihomo-gamma [cytosol] + CoA [cytosol]. (No2), encoded by GPAT3.
- 0.0030259 prot_Q86UL3 [extracellular] + pmet_HMR_0536 [cytosol] → 1-acylglycerol-3P-dihomo-gamma [cytosol] + CoA [cytosol]. (No3), encoded by GPAT4.
- arachidonyl-CoA + sn-glycerol-3-phosphate → pmet_HMR_0537 in the cytosol. (arm), encoded by GPAM or GPAT3 or GPAT4.
- 0.0030259 prot_Q9HCL2 [extracellular] + pmet_HMR_0537 [cytosol] → 1-acylglycerol-3P-arach [cytosol] + CoA [cytosol]. (No1), encoded by GPAM.
- 0.0030259 prot_Q53EU6 [extracellular] + pmet_HMR_0537 [cytosol] → 1-acylglycerol-3P-arach [cytosol] + CoA [cytosol]. (No2), encoded by GPAT3.
- 0.0030259 prot_Q86UL3 [extracellular] + pmet_HMR_0537 [cytosol] → 1-acylglycerol-3P-arach [cytosol] + CoA [cytosol]. (No3), encoded by GPAT4.
- (7Z,10Z,13Z,16Z)-docosatetraenoyl-CoA + sn-glycerol-3-phosphate → pmet_HMR_0538 in the cytosol. (arm), encoded by GPAM or GPAT3 or GPAT4.
- 0.0030259 prot_Q9HCL2 [extracellular] + pmet_HMR_0538 [cytosol] → 1-acylglycerol-3P-7,10,13,16-docosa [cytosol] + CoA [cytosol]. (No1), encoded by GPAM.
- 0.0030259 prot_Q53EU6 [extracellular] + pmet_HMR_0538 [cytosol] → 1-acylglycerol-3P-7,10,13,16-docosa [cytosol] + CoA [cytosol]. (No2), encoded by GPAT3.
- 0.0030259 prot_Q86UL3 [extracellular] + pmet_HMR_0538 [cytosol] → 1-acylglycerol-3P-7,10,13,16-docosa [cytosol] + CoA [cytosol]. (No3), encoded by GPAT4.
- (9Z,12Z,15Z,18Z)-tetracosatetraenoyl-CoA + sn-glycerol-3-phosphate → pmet_HMR_0539 in the cytosol. (arm), encoded by GPAM or GPAT3 or GPAT4.
- 0.0030259 prot_Q9HCL2 [extracellular] + pmet_HMR_0539 [cytosol] → 1-acylglycerol-3P-9,12,15,18-tetraco [cytosol] + CoA [cytosol]. (No1), encoded by GPAM.
- 0.0030259 prot_Q53EU6 [extracellular] + pmet_HMR_0539 [cytosol] → 1-acylglycerol-3P-9,12,15,18-tetraco [cytosol] + CoA [cytosol]. (No2), encoded by GPAT3.
- 0.0030259 prot_Q86UL3 [extracellular] + pmet_HMR_0539 [cytosol] → 1-acylglycerol-3P-9,12,15,18-tetraco [cytosol] + CoA [cytosol]. (No3), encoded by GPAT4.
- (6Z,9Z,12Z,15Z,18Z)-tetracosapentaenoyl-CoA + sn-glycerol-3-phosphate → pmet_HMR_0540 in the cytosol. (arm), encoded by GPAM or GPAT3 or GPAT4.
- 0.0030259 prot_Q9HCL2 [extracellular] + pmet_HMR_0540 [cytosol] → 1-acylglycerol-3P-6,9,12,15,18-tetraco [cytosol] + CoA [cytosol]. (No1), encoded by GPAM.
- 0.0030259 prot_Q53EU6 [extracellular] + pmet_HMR_0540 [cytosol] → 1-acylglycerol-3P-6,9,12,15,18-tetraco [cytosol] + CoA [cytosol]. (No2), encoded by GPAT3.
- 0.0030259 prot_Q86UL3 [extracellular] + pmet_HMR_0540 [cytosol] → 1-acylglycerol-3P-6,9,12,15,18-tetraco [cytosol] + CoA [cytosol]. (No3), encoded by GPAT4.
- (4Z,7Z,10Z,13Z,16Z)-docosapentaenoyl-CoA + sn-glycerol-3-phosphate → pmet_HMR_0541 in the cytosol. (arm), encoded by GPAM or GPAT3 or GPAT4.
- 0.0030259 prot_Q9HCL2 [extracellular] + pmet_HMR_0541 [cytosol] → 1-acylglycerol-3P-4,7,10,13,16-docosa [cytosol] + CoA [cytosol]. (No1), encoded by GPAM.
- 0.0030259 prot_Q53EU6 [extracellular] + pmet_HMR_0541 [cytosol] → 1-acylglycerol-3P-4,7,10,13,16-docosa [cytosol] + CoA [cytosol]. (No2), encoded by GPAT3.
- 0.0030259 prot_Q86UL3 [extracellular] + pmet_HMR_0541 [cytosol] → 1-acylglycerol-3P-4,7,10,13,16-docosa [cytosol] + CoA [cytosol]. (No3), encoded by GPAT4.
- (11Z,14Z)-eicosadienoyl-CoA + sn-glycerol-3-phosphate → pmet_HMR_0542 in the cytosol. (arm), encoded by GPAM or GPAT3 or GPAT4.
- 0.0030259 prot_Q9HCL2 [extracellular] + pmet_HMR_0542 [cytosol] → 1-acylglycerol-3P-11,14-eicosa [cytosol] + CoA [cytosol]. (No1), encoded by GPAM.
- 0.0030259 prot_Q53EU6 [extracellular] + pmet_HMR_0542 [cytosol] → 1-acylglycerol-3P-11,14-eicosa [cytosol] + CoA [cytosol]. (No2), encoded by GPAT3.
- 0.0030259 prot_Q86UL3 [extracellular] + pmet_HMR_0542 [cytosol] → 1-acylglycerol-3P-11,14-eicosa [cytosol] + CoA [cytosol]. (No3), encoded by GPAT4.
- (13Z,16Z)-docosadienoyl-CoA + sn-glycerol-3-phosphate → pmet_HMR_0543 in the cytosol. (arm), encoded by GPAM or GPAT3 or GPAT4.
- 0.0030259 prot_Q9HCL2 [extracellular] + pmet_HMR_0543 [cytosol] → 1-acylglycerol-3P-13,16-docosa [cytosol] + CoA [cytosol]. (No1), encoded by GPAM.
- 0.0030259 prot_Q53EU6 [extracellular] + pmet_HMR_0543 [cytosol] → 1-acylglycerol-3P-13,16-docosa [cytosol] + CoA [cytosol]. (No2), encoded by GPAT3.
- 0.0030259 prot_Q86UL3 [extracellular] + pmet_HMR_0543 [cytosol] → 1-acylglycerol-3P-13,16-docosa [cytosol] + CoA [cytosol]. (No3), encoded by GPAT4.
- 10,13,16-docosatrienoyl-CoA + sn-glycerol-3-phosphate → pmet_HMR_0544 in the cytosol. (arm), encoded by GPAM or GPAT3 or GPAT4.
- 0.0030259 prot_Q9HCL2 [extracellular] + pmet_HMR_0544 [cytosol] → 1-acylglycerol-3P-10,13,16-docosa [cytosol] + CoA [cytosol]. (No1), encoded by GPAM.
- 0.0030259 prot_Q53EU6 [extracellular] + pmet_HMR_0544 [cytosol] → 1-acylglycerol-3P-10,13,16-docosa [cytosol] + CoA [cytosol]. (No2), encoded by GPAT3.
- 0.0030259 prot_Q86UL3 [extracellular] + pmet_HMR_0544 [cytosol] → 1-acylglycerol-3P-10,13,16-docosa [cytosol] + CoA [cytosol]. (No3), encoded by GPAT4.
- 1-acylglycerol-LD-TG1 pool [cytosol] + ATP [cytosol] + 7.7809e-07 prot_Q53H12 [extracellular] → 1-acylglycerol-3P-LD-TG1 pool [cytosol] + ADP [cytosol]. (No1), encoded by AGK.
- 1-acylglycerol-3P-LD-TG1 pool + acyl-CoA-LD-TG2 pool → pmet_HMR_0588 in the cytosol. (arm), encoded by ABHD5 or AGPAT5 or AGPAT3 or AGPAT2 or LCLAT1 or AGPAT1.
- pmet_HMR_0588 [cytosol] + 1.4172e-07 prot_Q8WTS1 [extracellular] → CoA [cytosol] + phosphatidate-LD-TAG pool [cytosol]. (No1), encoded by ABHD5.
- H2O + phosphatidate-LD-TAG pool → pmet_HMR_0596 in the cytosol. (arm), encoded by PLPP1 or LPIN2 or PLPPR2 or LPIN3 or LPIN1 or PLPP5 or PLPP3.
- 7.8468e-07 prot_O14494 [extracellular] + pmet_HMR_0596 [cytosol] → 1,2-diacylglycerol-LD-TAG pool [cytosol] + Pi [cytosol]. (No1), encoded by PLPP1.
- 7.8468e-07 prot_Q92539 [extracellular] + pmet_HMR_0596 [cytosol] → 1,2-diacylglycerol-LD-TAG pool [cytosol] + Pi [cytosol]. (No2), encoded by LPIN2.
- 7.8468e-07 prot_Q96GM1 [extracellular] + pmet_HMR_0596 [cytosol] → 1,2-diacylglycerol-LD-TAG pool [cytosol] + Pi [cytosol]. (No3), encoded by PLPPR2.
- 7.8468e-07 prot_Q9BQK8 [extracellular] + pmet_HMR_0596 [cytosol] → 1,2-diacylglycerol-LD-TAG pool [cytosol] + Pi [cytosol]. (No4), encoded by LPIN3.
- 7.8468e-07 prot_Q14693 [extracellular] + pmet_HMR_0596 [cytosol] → 1,2-diacylglycerol-LD-TAG pool [cytosol] + Pi [cytosol]. (No5), encoded by LPIN1.
- 7.8468e-07 prot_Q8NEB5 [extracellular] + pmet_HMR_0596 [cytosol] → 1,2-diacylglycerol-LD-TAG pool [cytosol] + Pi [cytosol]. (No6), encoded by PLPP5.
- 7.8468e-07 prot_O14495 [extracellular] + pmet_HMR_0596 [cytosol] → 1,2-diacylglycerol-LD-TAG pool [cytosol] + Pi [cytosol]. (No7), encoded by PLPP3.
- pmet_HMR_0588 [cytosol] + 1.4172e-07 prot_Q9NUQ2 [extracellular] → CoA [cytosol] + phosphatidate-LD-TAG pool [cytosol]. (No2), encoded by AGPAT5.
- pmet_HMR_0588 [cytosol] + 1.4172e-07 prot_Q9NRZ7 [extracellular] → CoA [cytosol] + phosphatidate-LD-TAG pool [cytosol]. (No3), encoded by AGPAT3.
- pmet_HMR_0588 [cytosol] + 1.4172e-07 prot_O15120 [extracellular] → CoA [cytosol] + phosphatidate-LD-TAG pool [cytosol]. (No4), encoded by AGPAT2.
- 1.4172e-07 prot_Q6UWP7 [extracellular] + pmet_HMR_0588 [cytosol] → CoA [cytosol] + phosphatidate-LD-TAG pool [cytosol]. (No5), encoded by LCLAT1.
- pmet_HMR_0588 [cytosol] + 1.4172e-07 prot_Q99943 [extracellular] → CoA [cytosol] + phosphatidate-LD-TAG pool [cytosol]. (No6), encoded by AGPAT1.
- 1-acylglycerol-LD-PC pool [cytosol] + ATP [cytosol] + 7.7809e-07 prot_Q53H12 [extracellular] → 1-acylglycerol-3P-LD-PC pool [cytosol] + ADP [cytosol]. (No1), encoded by AGK.
- 1-acylglycerol-LD-PE pool [cytosol] + ATP [cytosol] + 7.7809e-07 prot_Q53H12 [extracellular] → 1-acylglycerol-3P-LD-PE pool [cytosol] + ADP [cytosol]. (No1), encoded by AGK.
- 1-acylglycerol-LD-PS pool [cytosol] + ATP [cytosol] + 7.7809e-07 prot_Q53H12 [extracellular] → 1-acylglycerol-3P-LD-PS pool [cytosol] + ADP [cytosol]. (No1), encoded by AGK.
- 1-acylglycerol-LD-PI pool [cytosol] + ATP [cytosol] + 7.7809e-07 prot_Q53H12 [extracellular] → 1-acylglycerol-3P-LD-PI pool [cytosol] + ADP [cytosol]. (No1), encoded by AGK.
- 1-acylglycerol-LD-SM pool [cytosol] + ATP [cytosol] + 7.7809e-07 prot_Q53H12 [extracellular] → 1-acylglycerol-3P-LD-SM pool [cytosol] + ADP [cytosol]. (No1), encoded by AGK.
- ethanolamine-phosphate [cytosol] + H2O [cytosol] + 0.001359 prot_Q8TBG4 [extracellular] → acetaldehyde [cytosol] + NH3 [cytosol] + Pi [cytosol]. (No1), encoded by ETNPPL.
- H2O + PC-LD pool → pmet_HMR_5254 in the lysosome. (arm), encoded by PLA2G4C or PLA2G12A or PLA2G12B or JMJD7-PLA2G4B or PLA2G1B or PLAAT3 or PLA2G6 or PLA2G2A.
- pmet_HMR_5254 [lysosome] + 1.3275e-08 prot_Q9UP65 [extracellular] → 2-lysolecithin pool [lysosome] + fatty acid-LD-PC pool [lysosome]. (No1), encoded by PLA2G4C.
- pmet_HMR_5254 [lysosome] + 1.3275e-08 prot_Q9BZM1 [extracellular] → 2-lysolecithin pool [lysosome] + fatty acid-LD-PC pool [lysosome]. (No2), encoded by PLA2G12A.
- pmet_HMR_5254 [lysosome] + 0.00025253 prot_Q9BX93 [extracellular] → 2-lysolecithin pool [lysosome] + fatty acid-LD-PC pool [lysosome]. (No3), encoded by PLA2G12B.
- pmet_HMR_5254 [lysosome] + 1.3275e-08 prot_P04054 [extracellular] → 2-lysolecithin pool [lysosome] + fatty acid-LD-PC pool [lysosome]. (No4), encoded by PLA2G1B.
- pmet_HMR_5254 [lysosome] + 0.00025253 prot_P53816 [extracellular] → 2-lysolecithin pool [lysosome] + fatty acid-LD-PC pool [lysosome]. (No5), encoded by PLAAT3.
- pmet_HMR_5254 [lysosome] + 1.3275e-08 prot_O60733 [extracellular] → 2-lysolecithin pool [lysosome] + fatty acid-LD-PC pool [lysosome]. (No6), encoded by PLA2G6.
- pmet_HMR_5254 [lysosome] + 1.3275e-08 prot_P14555 [extracellular] → 2-lysolecithin pool [lysosome] + fatty acid-LD-PC pool [lysosome]. (No7), encoded by PLA2G2A.
- 1-alkyl-2-acylglycerol + CDP-ethanolamine → pmet_HMR_7599 in the cytosol. (arm), encoded by CEPT1 or SELENOI.
- pmet_HMR_7599 [cytosol] + 0.0046975 prot_Q9Y6K0 [extracellular] → 1-alkyl-2-acylglycerophosphoethanolamine [cytosol] + CMP [cytosol]. (No1), encoded by CEPT1.
- pmet_HMR_7599 [cytosol] + 0.0046975 prot_Q9C0D9 [extracellular] → 1-alkyl-2-acylglycerophosphoethanolamine [cytosol] + CMP [cytosol]. (No2), encoded by SELENOI.
- glyceraldehyde + H+ + NADPH → pmet_HMR_0453 in the cytosol. (arm), encoded by AKR1B1 or AKR1A1 or ADH6 or ADH5 or AKR1B10 or ADH4.
- 1.9425e-06 prot_P15121 [extracellular] + pmet_HMR_0453 [cytosol] → glycerol [cytosol] + NADP+ [cytosol]. (No1), encoded by AKR1B1.
- glycerol + NADP+ → pmet_HMR_0453_REV in the cytosol. (reversible) (arm), encoded by AKR1B1 or AKR1A1 or ADH6 or ADH5 or AKR1B10 or ADH4.
- 1.9425e-06 prot_P15121 [extracellular] + pmet_HMR_0453_REV [cytosol] → glyceraldehyde [cytosol] + H+ [cytosol] + NADPH [cytosol]. (reversible) (No1), encoded by AKR1B1.
- glyceraldehyde + H2O + NAD+ → pmet_HMR_0456 in the cytosol. (arm), encoded by ALDH3A2 or ALDH2 or ALDH1B1 or ALDH9A1 or ALDH7A1.
- 7.9365e-05 prot_P51648 [extracellular] + pmet_HMR_0456 [cytosol] → glycerate [cytosol] + H+ [cytosol] + NADH [cytosol]. (No1), encoded by ALDH3A2.
- 7.9365e-05 prot_P05091 [extracellular] + pmet_HMR_0456 [cytosol] → glycerate [cytosol] + H+ [cytosol] + NADH [cytosol]. (No2), encoded by ALDH2.
- 7.9365e-05 prot_P30837 [extracellular] + pmet_HMR_0456 [cytosol] → glycerate [cytosol] + H+ [cytosol] + NADH [cytosol]. (No3), encoded by ALDH1B1.
- 7.9365e-05 prot_P49189 [extracellular] + pmet_HMR_0456 [cytosol] → glycerate [cytosol] + H+ [cytosol] + NADH [cytosol]. (No4), encoded by ALDH9A1.
- 7.9365e-05 prot_P49419 [extracellular] + pmet_HMR_0456 [cytosol] → glycerate [cytosol] + H+ [cytosol] + NADH [cytosol]. (No5), encoded by ALDH7A1.
- 0.0098155 prot_P14550 [extracellular] + pmet_HMR_0453_REV [cytosol] → glyceraldehyde [cytosol] + H+ [cytosol] + NADPH [cytosol]. (reversible) (No2), encoded by AKR1A1.
- 9.812e-07 prot_P28332 [extracellular] + pmet_HMR_0453_REV [cytosol] → glyceraldehyde [cytosol] + H+ [cytosol] + NADPH [cytosol]. (reversible) (No3), encoded by ADH6.
- 9.812e-07 prot_P11766 [extracellular] + pmet_HMR_0453_REV [cytosol] → glyceraldehyde [cytosol] + H+ [cytosol] + NADPH [cytosol]. (reversible) (No4), encoded by ADH5.
- 1.1067e-06 prot_O60218 [extracellular] + pmet_HMR_0453_REV [cytosol] → glyceraldehyde [cytosol] + H+ [cytosol] + NADPH [cytosol]. (reversible) (No5), encoded by AKR1B10.
- 9.812e-07 prot_P08319 [extracellular] + pmet_HMR_0453_REV [cytosol] → glyceraldehyde [cytosol] + H+ [cytosol] + NADPH [cytosol]. (reversible) (No6), encoded by ADH4.
- 4.2735e-05 prot_P14550 [extracellular] + pmet_HMR_0453 [cytosol] → glycerol [cytosol] + NADP+ [cytosol]. (No2), encoded by AKR1A1.
- 5.7774e-08 prot_P28332 [extracellular] + pmet_HMR_0453 [cytosol] → glycerol [cytosol] + NADP+ [cytosol]. (No3), encoded by ADH6.
- 5.7774e-08 prot_P11766 [extracellular] + pmet_HMR_0453 [cytosol] → glycerol [cytosol] + NADP+ [cytosol]. (No4), encoded by ADH5.
- 1.5518e-06 prot_O60218 [extracellular] + pmet_HMR_0453 [cytosol] → glycerol [cytosol] + NADP+ [cytosol]. (No5), encoded by AKR1B10.
- 5.7774e-08 prot_P08319 [extracellular] + pmet_HMR_0453 [cytosol] → glycerol [cytosol] + NADP+ [cytosol]. (No6), encoded by ADH4.
- DHAP + H2O + 2.8607e-07 prot_P05186 → glycerone + Pi in the extracellular. (No1), encoded by ALPL.
- glycerone + Pi + 2.8607e-07 prot_P05186 → DHAP + H2O in the extracellular. (reversible) (No1), encoded by ALPL.

Subsystem: Glycerolipid metabolism